N-Glycan biosynthesis in Rhodopseudomonas palustris (strain BisB18)
Subsystem of Path2Models BMID000000140581, a genome-scale metabolic model of Rhodopseudomonas palustris (strain BisB18). It holds 1 reaction and 1 gene.
The model assigns no subsystems; reactions are grouped by the KEGG pathway of their KEGG reaction, so a group may be only a fragment of its pathway. Arrows are two-way because the pipeline did not curate directions.

1. GDPmannose:dolichyl-phosphate O-beta-D-mannosyltransferase (MNXR59218_i), EC 2.4.1.83
   H(+) + GDP-alpha-D-mannose + Dolichyl phosphate ⇌ Dolichyl phosphate D-mannose + GDP(2-)  (intracellular)
   Genes: RPC_1645